Cardiolipin Biosynthesis CL(14:1(9Z)/15:0/15:1(9Z)/16:0) (PW010747)

Organism: Saccharomyces cerevisiae S288C
Source: YMDB

Reactions of these enzymes among the pathway's metabolites:
1. PA(14:1(9Z)/15:0) + Hydrogen Ion + Cytidine triphosphate => Pyrophosphate + CDP-DG(14:1(9Z)/15:0); enzyme: Phosphatidate cytidylyltransferase (CDS1), Phosphatidate cytidylyltransferase, mitochondrial (TAM41)
2. CDP-DG(14:1(9Z)/15:0) + Glycerol 3-phosphate => PGP(16:0/16:0) + Hydrogen Ion + Cytidine monophosphate; enzyme: CDP-diacylglycerol--glycerol-3-phosphate 3-phosphatidyltransferase (PGS1)
3. PGP(16:0/16:0) + water => phosphate + PG(16:0/16:0); enzyme: Phosphatidylglycerophosphatase GEP4, mitochondrial (GEP4)
4. PG(16:0/16:0) + CDP-DG(15:1(9Z)/16:0) => Cytidine monophosphate + Hydrogen Ion + CL(14:1(9Z)/15:0/15:1(9Z)/16:0); enzyme: Cardiolipin synthase (CRD1)
5. CL(14:1(9Z)/15:0/15:1(9Z)/16:0) => 1-MLCL(0:0/15:0/15:1(9Z)/16:0); enzyme: Cld1p (N1P9W4)
6. 2-MLCL(15:0/15:1(9Z)/16:0/0:0) => CL(14:1(9Z)/15:0/15:1(9Z)/16:0); enzyme: Taz1p (N1NWI7)

Proteins:
Probable 1-acyl-sn-glycerol-3-phosphate acyltransferase (SLC1, YDL052C, P33333); Glycerol-3-phosphate O-acyltransferase 1 (GPT1, YBL011W, P32784); Glycerol-3-phosphate O-acyltransferase 2 (GPT2, YKR067W, P36148); Lysophospholipid acyltransferase (ALE1, YOR175C, Q08548); CDP-diacylglycerol--glycerol-3-phosphate 3-phosphatidyltransferase (PGS1, YCL004W, P25578); Phosphatidate cytidylyltransferase (CDS1, YBR029C, P38221); Cardiolipin synthase (CRD1, YDL142C, Q07560); Lipase 5 (TGL5, YOR081C, Q12043); Lipase 4 (TGL4, YKR089C, P36165); Phosphatidylglycerophosphatase GEP4, mitochondrial (GEP4, YHR100C, P38812); Taz1p (N1NWI7); Cld1p (N1P9W4); Mitochondrial distribution and morphology protein 35 (MDM35, YKL053C-A, O60200); Mitochondrial distribution and morphology protein 10 (MDM10, YAL010C, P18409); Maintenance of mitochondrial morphology protein 1 (MMM1, YLL006W, P41800); Mitochondrial distribution and morphology protein 34 (MDM34, YGL219C, P53083); Phosphatidate cytidylyltransferase, mitochondrial (TAM41, YGR046W, P53230); Protein UPS1, mitochondrial (UPS1, YLR193C, Q05776); Lysophosphatidic acid:oleoyl-CoA acyltransferase 1 (LOA1, YPR139C, Q06508); Mitochondrial distribution and morphology protein 12 (MDM12, YOL009C, Q92328)

Metabolites:
Coenzyme A; Glycerol 3-phosphate; Pyrophosphate; LPA(16:0/0:0); Cytidine triphosphate; Palmityl-CoA; Dihydroxyacetone phosphate; Cytidine monophosphate; NADPH; NADP; hexadec-2-enoyl-CoA; palmitoyl-CoA; hydron; water; phosphate; PA(16:0/16:1(9Z)); CL(14:1(9Z)/15:0/15:1(9Z)/16:0); 1-MLCL(0:0/15:0/15:1(9Z)/16:0); 2-MLCL(15:0/15:1(9Z)/16:0/0:0); CDP-DG(14:1(9Z)/15:0); CDP-DG(15:1(9Z)/16:0); PA(14:1(9Z)/15:0); PGP(16:0/16:0); PG(16:0/16:0); Glycerone phosphate